NP_bin_17_pep (JianfengLiu1/Biohydrogen_GEMs_iMeta): Intracellular demand
Organism: an organism or community that the file does not name
1 reaction.
The model file names no subsystems; reactions are grouped by the subsystem or pathway that their identifiers have in BiGG, VMH, KEGG or MetaCyc, so a group may be only a fragment of its pathway.

Boundary reactions, cytosol, leaves the system: 4-Hydroxy-benzyl alcohol.